One subsystem of KBase model GCF_000012485.1, a genome-scale metabolic model of Pelodictyon luteolum DSM 273: 16 reactions and 15 genes.
The model file names no subsystems; reactions are grouped by the subsystem or pathway that their identifiers have in BiGG, VMH, KEGG or MetaCyc, so a group may be only a fragment of its pathway.

reaction | equation | compartment | EC | gene rule | PMID
ATP:L-aspartate 4-phosphotransferase | ATP + L-Aspartate <=> ADP + 4-Phospho-L-aspartate | cytosol | 2.7.2.4 | PLUT_RS10645 and PLUT_RS10260 | -
L-Aspartate-4-semialdehyde:NADP+ oxidoreductase (phosphorylating) | NADPH + H+ + 4-Phospho-L-aspartate => NADP + Phosphate + L-Aspartate4-semialdehyde | cytosol | 1.2.1.11 | PLUT_RS01440 | -
L-Homoserine:NAD+ oxidoreductase | NAD + L-Homoserine <=> NADH + H+ + L-Aspartate4-semialdehyde | cytosol | 1.1.1.3 | PLUT_RS10260 | -
L-Homoserine:NADP+ oxidoreductase | NADP + L-Homoserine <=> NADPH + H+ + L-Aspartate4-semialdehyde | cytosol | 1.1.1.3 | PLUT_RS10260 | -
ATP:L-homoserine O-phosphotransferase | ATP + L-Homoserine <=> ADP + H+ + O-Phospho-L-homoserine | cytosol | 2.7.1.39 | PLUT_RS10275 | -
O-phospho-L-homoserine phosphate-lyase (adding water;L-threonine-forming) | H2O + O-Phospho-L-homoserine => Phosphate + L-Threonine | cytosol | 4.2.3.1, 4.2.99.2 | PLUT_RS10280 | -
L-cystathionine cysteine-lyase (deaminating; 2-oxobutanoate-forming) | H2O + Cystathionine => NH3 + L-Cysteine + 2-Oxobutyrate | cytosol | 4.4.1.1 | PLUT_RS08010 | -
3-Phospho-D-glycerate:NAD+ 2-oxidoreductase | NAD + 3-Phosphoglycerate => NADH + H+ + 3-Phosphonooxypyruvate | cytosol | 1.1.1.95 | - | -
3-Phosphoserine:2-oxoglutarate aminotransferase | L-Glutamate + 3-Phosphonooxypyruvate => 2-Oxoglutarate + phosphoserine | cytosol | 2.6.1.52 | - | -
O-phospho-L-serine phosphohydrolase | H2O + phosphoserine => Phosphate + L-Serine | cytosol | 3.1.3.3 | PLUT_RS10060 | -
5,10-Methylenetetrahydrofolate:glycine hydroxymethyltransferase | H2O + Glycine + 5-10-Methylenetetrahydrofolate <=> L-Serine + Tetrahydrofolate | cytosol | 2.1.2.1 | PLUT_RS08230 | -
L-serine hydro-lyase [adding 1-C-(indol-3-yl)glycerol 3-phosphate; L-tryptophan and glyceraldehyde-3-phosphate-forming] | L-Serine + Indoleglycerol phosphate => H2O + L-Tryptophan + Glyceraldehyde3-phosphate | cytosol | 4.2.1.20 | PLUT_RS02830 and PLUT_RS02780 | -
S-aminomethyldihydrolipoylprotein:(6S)-tetrahydrofolate aminomethyltransferase (ammonia-forming) | Tetrahydrofolate + S-Aminomethyldihydrolipoylprotein => NH3 + 5-10-Methylenetetrahydrofolate + Dihydrolipolprotein | cytosol | 2.1.2.10 | PLUT_RS08355 and PLUT_RS02060 | -
dihydrolipoylprotein:NAD+ oxidoreductase | NAD + Dihydrolipolprotein <=> NADH + H+ + Lipoylprotein | cytosol | 1.8.1.4 | (PLUT_RS08355 and PLUT_RS05615) or (PLUT_RS00685 and PLUT_RS08350 and PLUT_RS08355) | -
glycine:lipoylprotein oxidoreductase (decarboxylating and acceptor-aminomethylating) | Glycine + H+ + Lipoylprotein => CO2 + S-Aminomethyldihydrolipoylprotein | cytosol | 1.4.4.2 | PLUT_RS05615 or PLUT_RS00685 or PLUT_RS08350 | -
L-Serine:pyruvate aminotransferase | L-Alanine + Hydroxypyruvate => Pyruvate + L-Serine | cytosol | 2.6.1.51 | - | -

Subsystem: Glycine, serine and threonine metabolism